Amino sugar and nucleotide sugar metabolism in Shigella sonnei 53G
Subsystem of Path2Models BMID000000140476, a genome-scale metabolic model of Shigella sonnei 53G. It holds 47 reactions and 44 genes.
The model assigns no subsystems; reactions are grouped by the KEGG pathway of their KEGG reaction, so a group may be only a fragment of its pathway. Arrows are two-way because the pipeline did not curate directions.

- H(+) + GDP-4-dehydro-6-deoxy-alpha-D-mannose(2-) + NADPH ⇌ GDP-beta-L-fucose(2-) + NADP(+) in the intracellular. GDP-L-fucose:NADP+ 4-oxidoreductase (3,5-epimerizing) (EC 1.1.1.271), encoded by SSON53_12375.
- H(+) + UDP-N-acetyl-3-O-(1-carboxylatovinyl)-alpha-D-glucosamine + NADPH ⇌ NADP(+) + UDP-N-acetyl-alpha-D-muramate in the intracellular. UDP-N-acetylmuramate:NADP+ oxidoreductase (EC 1.1.1.158), encoded by SSON53_24000.
- H(+) + NADH(2-) + UDP-N-acetyl-3-O-(1-carboxylatovinyl)-alpha-D-glucosamine ⇌ UDP-N-acetyl-alpha-D-muramate + NAD(+) in the intracellular. UDP-N-acetylmuramate:NADP+ oxidoreductase (EC 1.1.1.158), encoded by SSON53_24000.
- H2O + UDP-D-glucose(2-) + 2 NAD(+) ⇌ 3 H(+) + 2 NADH(2-) + UDP-alpha-D-glucuronate(3-) in the intracellular. UDP-glucose:NAD+ 6-oxidoreductase (EC 1.1.1.22), encoded by SSON53_12345.
- H2O + 2 NAD(+) + UDP-N-acetyl-alpha-D-mannosamine ⇌ 3 H(+) + 2 NADH(2-) + UDP-N-acetyl-alpha-D-mannosaminouronate in the intracellular. UDP-N-acetyl-D-mannosamine:NAD+ 1-oxidoreductase (EC 1.1.1.336), encoded by SSON53_22760.
- H2O + 2 NAD(+) + UDP-N-acetyl-alpha-D-galactosamine ⇌ 2 H(+) + H(+) + 2 NADH(2-) + UDP-N-2-acetamido-2-deoxy-alpha-D-glucuronate in the intracellular. R06894 (EC 1.1.1.-), encoded by SSON53_27753.
- NAD(+) + UDP-alpha-D-glucuronate(3-) ⇌ NADH(2-) + CO(2) + UDP-beta-L-threo-pentopyranos-4-ulose(2-) in the intracellular. R07658 (EC 1.1.1.305), encoded by SSON53_13530.
- UDP-4-amino-4-deoxy-beta-L-arabinose + 2-oxoglutarate ⇌ UDP-beta-L-threo-pentopyranos-4-ulose(2-) + L-glutamate in the intracellular. R07659 (EC 2.6.1.87), encoded by SSON53_13520.
- L-glutamine zwitterion + beta-D-fructofuranose 6-phosphate(2-) ⇌ 2-ammonio-2-deoxy-D-glucopyranose 6-phosphate(1-) + L-glutamate in the intracellular. L-glutamine:D-fructose-6-phosphate isomerase (deaminating) (EC 2.6.1.16), encoded by SSON53_22385 or SSON53_03355 or SSON53_06110.
- H2O + 2-ammonio-2-deoxy-D-glucopyranose 6-phosphate(1-) ⇌ NH4(+) + beta-D-fructofuranose 6-phosphate(2-) in the intracellular. D-glucosamine-6-phosphate aminohydrolase (ketol isomerizing) (EC 3.5.99.6), encoded by SSON53_03355 or SSON53_06110 or SSON53_22385.
- beta-D-fructofuranose 6-phosphate(2-) ⇌ alpha-D-glucose 6-phosphate(2-) in the intracellular. alpha-D-Glucose 6-phosphate ketol-isomerase (EC 5.3.1.9), encoded by SSON53_24295.
- 2 H(+) + alpha-D-glucose 6-phosphate(2-) + Protein histidine ⇌ D-glucopyranose + Protein N(pi)-phospho-L-histidine in the intracellular. Protein-N(pai)-phosphohistidine:sugar N(pai)-phosphotransferase (EC 2.7.1.69), encoded by SSON53_06015 or SSON53_08905 or SSON53_14610.
- 2 H(+) + D-mannopyranose 6-phosphate(2-) + Protein histidine ⇌ D-mannopyranose + Protein N(pi)-phospho-L-histidine in the intracellular. Protein-N(pai)-phosphohistidine:sugar N(pai)-phosphotransferase (EC 2.7.1.69), encoded by SSON53_07280 or SSON53_07285 or SSON53_07290.
- 2 H(+) + N-acetyl-beta-muramate 6-phosphate + Protein histidine ⇌ N-acetylmuramate + Protein N(pi)-phospho-L-histidine in the intracellular. Protein-N(pai)-phosphohistidine:sugar N(pai)-phosphotransferase (EC 2.7.1.69), encoded by SSON53_14610 or SSON53_14670.
- 2 H(+) + N-acetyl-D-glucosamine 6-phosphate + Protein histidine ⇌ N-acetyl-D-glucosamine + Protein N(pi)-phospho-L-histidine in the intracellular. Protein-N(pai)-phosphohistidine:sugar N(pai)-phosphotransferase (EC 2.7.1.69), encoded by SSON53_03360.
- N,N'-diacetylchitobiose + H2O ⇌ 2 N-acetyl-D-glucosamine in the intracellular. chitobiose N-acetylglucosaminohydrolase (EC 3.2.1.52), encoded by SSON53_06045.
- H(+) + D-mannopyranose 6-phosphate(2-) + ADP ⇌ D-mannopyranose + ATP in the intracellular. ATP:D-mannose 6-phosphotransferase (EC 2.7.1.1, 2.7.1.7), encoded by SSON53_07280 or SSON53_07285 or SSON53_07290.
- alpha-D-glucose 6-phosphate(2-) ⇌ alpha-D-glucose 1-phosphate(2-) in the intracellular. alpha-D-Glucose 1-phosphate 1,6-phosphomutase (EC 5.4.2.10, 5.4.2.2, 5.4.2.5, 5.4.2.6, 5.4.2.8), encoded by SSON53_03425.
- H(+) + diphosphate(3-) + UDP-D-glucose(2-) ⇌ H(+) + UTP (3-) + alpha-D-glucose 1-phosphate(2-) in the intracellular. UTP:alpha-D-glucose-1-phosphate uridylyltransferase (EC 2.7.7.9), encoded by SSON53_11535.
- alpha-D-galactose 1-phosphate(2-) + UDP-D-glucose(2-) ⇌ alpha-D-glucose 1-phosphate(2-) + UDP-alpha-D-galactose in the intracellular. UDP-glucose:alpha-D-galactose-1-phosphate uridylyltransferase (EC 2.7.7.12), encoded by SSON53_03775.
- H(+) + ATP + alpha-D-glucose 1-phosphate(2-) ⇌ diphosphate(3-) + ADP-D-glucose in the intracellular. ATP:alpha-D-glucose-1-phosphate adenylyltransferase (EC 2.7.7.27), encoded by SSON53_20580.
- H(+) + GTP + alpha-D-mannose 1-phosphate(2-) ⇌ diphosphate(3-) + GDP-alpha-D-mannose in the intracellular. GTP:alpha-D-mannose-1-phosphate guanylyltransferase (EC 2.7.7.13), encoded by SSON53_12360.
- H2O + GDP-4-dehydro-6-deoxy-alpha-D-mannose(2-) ⇌ GDP-alpha-D-mannose in the intracellular. GDP-mannose 4,6-hydro-lyase (GDP-4-dehydro-6-deoxy-D-mannose-forming) (EC 4.2.1.47), encoded by SSON53_12380.
- H(+) + GDP-alpha-D-mannose + phosphate ⇌ H(+) + GDP(2-) + alpha-D-mannose 1-phosphate(2-) in the intracellular. GDP:D-mannose-1-phosphate guanylyltransferase (EC 2.7.7.22), encoded by SSON53_12360.
- alpha-D-mannose 1-phosphate(2-) ⇌ D-mannopyranose 6-phosphate(2-) in the intracellular. D-mannose 6-phosphate 1,6-phosphomutase (EC 5.4.2.8), encoded by SSON53_12355.
- beta-D-fructofuranose 6-phosphate(2-) ⇌ D-mannopyranose 6-phosphate(2-) in the intracellular. D-mannose-6-phosphate aldose-ketose-isomerase (EC 5.3.1.8), encoded by SSON53_08960.
- H(+) + diphosphate(3-) + UDP-N-acetyl-alpha-D-glucosamine(2-) ⇌ H(+) + UTP (3-) + N-acetyl-alpha-D-glucosamine 1-phosphate(2-) in the intracellular. UTP:N-acetyl-alpha-D-glucosamine-1-phosphate uridylyltransferase (EC 2.7.7.23), encoded by SSON53_22390.
- H(+) + CoA + N-acetyl-alpha-D-glucosamine 1-phosphate(2-) ⇌ acetyl-CoA(4-) + alpha-D-glucosamine 1-phosphate(1-) in the intracellular. Acetyl-CoA:D-glucosamine-1-phosphate N-acetyltransferase (EC 2.3.1.157), encoded by SSON53_22390.
- H(+) + CoA + N-acetyl-D-glucosamine 6-phosphate ⇌ acetyl-CoA(4-) + 2-ammonio-2-deoxy-D-glucopyranose 6-phosphate(1-) in the intracellular. acetyl-CoA:D-glucosamine-6-phosphate N-acetyltransferase (EC 2.3.1.4), encoded by SSON53_03350.
- H2O + N-acetyl-D-glucosamine 6-phosphate ⇌ acetate + 2-ammonio-2-deoxy-D-glucopyranose 6-phosphate(1-) in the intracellular. N-Acetyl-D-glucosamine-6-phosphate amidohydrolase (EC 3.5.1.25), encoded by SSON53_03350.
- alpha-D-glucosamine 1-phosphate(1-) ⇌ 2-ammonio-2-deoxy-D-glucopyranose 6-phosphate(1-) in the intracellular. D-Glucosamine 1-phosphate 1,6-phosphomutase (EC 5.4.2.10, 5.4.2.2), encoded by SSON53_19295.
- H(+) + diphosphate(3-) + UDP-alpha-D-galactose ⇌ H(+) + UTP (3-) + alpha-D-galactose 1-phosphate(2-) in the intracellular. UTP:alpha-D-galactose-1-phosphate uridylyltransferase (EC 2.7.7.10), encoded by SSON53_03775.
- H(+) + alpha-D-galactose 1-phosphate(2-) + ADP ⇌ ATP + D-galactopyranose in the intracellular. ATP:D-galactose 1-phosphotransferase (EC 2.7.1.6), encoded by SSON53_03770.
- UDP-D-glucose(2-) ⇌ UDP-alpha-D-galactose in the intracellular. UDP-glucose 4-epimerase (EC 5.1.3.2), encoded by SSON53_03780.
- H(+) + alpha-D-glucose 6-phosphate(2-) + ADP ⇌ ATP + alpha-D-glucose in the intracellular. ATP:alpha-D-glucose 6-phosphotransferase (EC 2.7.1.1, 2.7.1.2), encoded by SSON53_14510.
- an oligophosphate + alpha-D-glucose ⇌ an oligophosphate + alpha-D-glucose 6-phosphate(2-) in the intracellular. Polyphosphate:D-glucose 6-phosphotransferase (EC 2.7.1.63), encoded by SSON53_14510.
- H(+) + ADP + beta-D-fructofuranose 6-phosphate(2-) ⇌ beta-D-fructofuranose + ATP in the intracellular. ATP:D-fructose 6-phosphotransferase (EC 2.7.1.1, 2.7.1.4), encoded by SSON53_02005 or SSON53_14360.
- H2O + UDP-N-acetyl-alpha-D-glucosamine(2-) ⇌ H(+) + UDP + N-acetyl-alpha-D-mannosamine in the intracellular. UDP-N-acetyl-D-glucosamine 2-epimerase (EC 3.2.1.-, 3.2.1.183, 5.1.3.14), encoded by SSON53_22755.
- H(+) + N-acetyl-D-mannosamine-6-phosphate + ADP ⇌ ATP + N-acetyl-alpha-D-mannosamine in the intracellular. ATP:N-acyl-D-mannosamine 6-phosphotransferase (EC 2.7.1.59, 2.7.1.60), encoded by SSON53_19500.
- pyruvate + N-acetyl-alpha-D-mannosamine ⇌ N-acetylneuraminate in the intracellular. D-Mannitol:NAD+ 2-oxidoreductase (EC 4.1.3.3), encoded by SSON53_19515.
- H(+) + UDP-4-deoxy-4-formamido-beta-L-arabinose + (6S)-5,6,7,8-tetrahydrofolate ⇌ UDP-4-amino-4-deoxy-beta-L-arabinose + 10-formyltetrahydrofolate(2-) in the intracellular. R07660 (EC 2.1.2.13), encoded by SSON53_13530.
- UDP-4-deoxy-4-formamido-beta-L-arabinose + ditrans,octacis-undecaprenyl phosphate ⇌ 4-deoxy-4-formamido-alpha-L-arabinopyranosyl di-trans,octa-cis-undecaprenyl phosphate + UDP in the intracellular. UDP-4-deoxy-4-formamido-L-arabinose:undecaprenyl-phosphate 4-deoxy-4-formamido-L-arabinosyltransferase (EC 2.4.2.-, 2.7.8.30, 2.7.8.-), encoded by SSON53_13525.
- UDP-N-acetyl-alpha-D-glucosamine(2-) ⇌ UDP-N-acetyl-alpha-D-mannosamine in the intracellular. UDP-N-acetyl-D-glucosamine 2-epimerase (EC 5.1.3.14), encoded by SSON53_22755.
- UDP-N-acetyl-alpha-D-glucosamine(2-) ⇌ UDP-N-acetyl-alpha-D-galactosamine in the intracellular. UDP-N-acetyl-D-glucosamine 4-epimerase (EC 5.1.3.2, 5.1.3.7), encoded by SSON53_27758.
- UDP-N-acetyl-alpha-D-glucosamine(2-) + phosphoenolpyruvate ⇌ UDP-N-acetyl-3-O-(1-carboxylatovinyl)-alpha-D-glucosamine + phosphate in the intracellular. Phosphoenolpyruvate:UDP-N-acetyl-D-glucosamine 1-carboxyvinyl-transferase (EC 2.5.1.7), encoded by SSON53_19360.
- N-acetyl-D-glucosamine 6-phosphate ⇌ N-acetyl-D-mannosamine-6-phosphate in the intracellular. N-Acetyl-D-glucosamine 6-phosphate 2-epimerase (EC 5.1.3.9), encoded by SSON53_19505.
- (R)-lactate + N-acetyl-D-glucosamine 6-phosphate ⇌ N-acetyl-beta-muramate 6-phosphate + H2O in the intracellular. N-acetylmuramate 6-phosphate hydro-lyase (N-acetyl-D-glucosamine 6-phosphate forming) (EC 4.2.1.126), encoded by SSON53_14665.

Genes: SSON53_06015, SSON53_08905, SSON53_14610, SSON53_24295, SSON53_03425, SSON53_14510, SSON53_11535, SSON53_12345, SSON53_07280, SSON53_07285, SSON53_07290, SSON53_02005, SSON53_14360, SSON53_08960, SSON53_12355, SSON53_12375, SSON53_12380, SSON53_12360, SSON53_03780, SSON53_03775, SSON53_03770, SSON53_22385, SSON53_03355, SSON53_06110, SSON53_20580, SSON53_22390, SSON53_22755, SSON53_19500, SSON53_03350, SSON53_19295, SSON53_13520, SSON53_13530, SSON53_13525, SSON53_22760, SSON53_27758, SSON53_19360, SSON53_24000, SSON53_19505, SSON53_14670, SSON53_14665, SSON53_06045, SSON53_19515, SSON53_03360, SSON53_27753